# Cardiolipin Biosynthesis CL(i-14:0/16:0/19:0/i-21:0) (SMP0687273)

Organism: Rattus norvegicus
Category: Metabolite Pathway / Metabolic
Propagated by homology from SMP0235722

## Summary
Cardiolipin (CL) is an important component of the inner mitochondrial membrane where it constitutes about 20% of the total lipid composition. It is essential for the optimal function of numerous enzymes that are involved in mitochondrial energy metabolism (Wikipedia). Cardiolipin biosynthesis occurs mainly in the mitochondria, but there also exists an alternative synthesis route for CDP-diacylglycerol that takes place in the endoplasmic reticulum. This second route may supplement this pathway. All membrane-localized enzymes are coloured dark green in the image. First, dihydroxyacetone phosphate (or glycerone phosphate) from glycolysis is used by the cytosolic enzyme glycerol-3-phosphate dehydrogenase [NAD(+)] to synthesize sn-glycerol 3-phosphate. Second, the mitochondrial outer membrane enzyme glycerol-3-phosphate acyltransferase esterifies an acyl-group to the sn-1 position of sn-glycerol 3-phosphate to form 1-acyl-sn-glycerol 3-phosphate (lysophosphatidic acid or LPA). Third, the enzyme 1-acyl-sn-glycerol-3-phosphate acyltransferase converts LPA into phosphatidic acid (PA or 1,2-diacyl-sn-glycerol 3-phosphate) by esterifying an acyl-group to the sn-2 position of the glycerol backbone. PA is then transferred to the inner mitochondrial membrane to continue cardiolipin synthesis. Fourth, magnesium-dependent phosphatidate cytidylyltransferase catalyzes the conversion of PA into CDP-diacylglycerol. Fifth, CDP-diacylglycerol--glycerol-3-phosphate 3-phosphatidyltransferase synthesizes phosphatidylglycerophosphate (PGP). Sixth, phosphatidylglycerophosphatase and protein-tyrosine phosphatase dephosphorylates PGP to form phosphatidylglycerol (PG). Last, cardiolipin synthase catalyzes the synthesis of cardiolipin by transferring a phosphatidyl group from a second CDP-diacylglycerol to PG. It requires a divalent metal cation cofactor.

## References
PMID 15057822, PMID 22673903, PMID 15489334, PMID 15632090